A KEGG organism pathway
Organism: Campylobacter jejuni subsp. jejuni NCTC 11168-BN148 (Prokaryotes > Bacteria > Campylobacterota > Campylobacter)
Genes are placed on KEGG's reference pathway by orthology. The organism may not use every step.

## Genes
- mutS (BN148_1052c): recombination and DNA strand exchange inhibitor protein [K07456]
- BN148_0777: ATP-dependent DNA helicase [K03657; EC 5.6.2.4]
- BN148_1101: ATP-dependent DNA helicase [K03657; EC 5.6.2.4]
- xseA (BN148_0325): exodeoxyribonuclease VII large subunit [K03601; EC 3.1.11.6]
- BN148_1057c: coiled-coil protein [K03602; EC 3.1.11.6]
- recJ (BN148_0028): single-stranded-DNA-specific exonuclease [K07462; EC 3.1.-.-]
- ssb (BN148_1071): single-stranded DNA-binding protein [K03111]
- dnaE (BN148_0718): DNA polymerase III subunit alpha [K02337; EC 2.7.7.7]
- dnaN (BN148_0002): DNA polymerase III subunit beta [K02338; EC 2.7.7.7]
- dnaX (BN148_1157): DNA polymerase III subunits gamma and tau [K02343; EC 2.7.7.7]
- BN148_0630c: DNA polymerase III subunit delta [K02340; EC 2.7.7.7]
- BN148_0584: DNA polymerase III subunit delta' [K02341; EC 2.7.7.7]
- dnaQ (BN148_0452): DNA polymerase III subunit epsilon [K02342; EC 2.7.7.7]
- ligA (BN148_0586): NAD-dependent DNA ligase LigA [K01972; EC 6.5.1.2]

The pathway described above: Mismatch repair - Campylobacter jejuni subsp. jejuni NCTC 11168-BN148
KEGG pathway cjb03430
Class: Genetic Information Processing > Replication and repair

DNA mismatch repair (MMR) is a highly conserved biological pathway that plays a key role in maintaining genomic stability. MMR corrects DNA mismatches generated during DNA replication, thereby preventing mutations from becoming permanent in dividing cells. MMR also suppresses homologous recombination and was recently shown to play a role in DNA damage signaling. Defects in MMR are associated with genome-wide instability, predisposition to certain types of cancer including HNPCC, resistance to certain chemotherapeutic agents, and abnormalities in meiosis and sterility in mammalian systems. The Escherichia coli MMR pathway has been extensively studied and is well characterized. In E. coli, the mismatch-activated MutS-MutL-ATP complex licenses MutH to incise the nearest unmethylated GATC sequence. UvrD and an exonuclease generate a gap. This gap is filled by pol III and DNA ligase. The GATC sites are then methylated by Dam. Several human MMR proteins have been identified based on their homology to E. coli MMR proteins. These include human homologs of MutS and MutL. Although E. coli MutS and MutL proteins are homodimers, human MutS and MutL homologs are heterodimers. The role of hemimethylated dGATC sites as a signal for strand discrimination is not conserved from E. coli to human. Human MMR is presumed to be nick-directed in vivo, and is thought to discriminate daughter and template strands using a strand-specific nick.
